MEint1953_SEED_model (celawson87/reverseEcology): Porphyrin and chlorophyll metabolism
Organism: an organism or community that the file does not name
11 reactions and 9 genes.
The model file names no subsystems; reactions are grouped by the subsystem or pathway that their identifiers have in BiGG, VMH, KEGG or MetaCyc, so a group may be only a fragment of its pathway.

1. S-Adenosyl-L-methionine:uroporphyrin-III C-methyltransferase (rxn02056_c0), EC 4.99.1.4
   2 H+ + Siroheme ⇌ Sirohydrochlorin + Fe2+  (cytosol_0)
   Genes: MEint1953_CDS_1678 or MEint1953_CDS_577

2. S-Adenosyl-L-methionine:uroporphyrin-III C-methyltransferase (rxn02774_c0), EC 1.3.1.76
   NAD + Precorrin 2 ⇌ H+ + NADH + Sirohydrochlorin  (cytosol_0)
   Genes: (MEint1953_CDS_1678 or MEint1953_CDS_577) or (MEint1953_CDS_1678 or MEint1953_CDS_577)

3. Fe(II):oxygen oxidoreductase (rxn00056_c0), EC 1.16.3.1
   4 H+ + 4 Fe2+ + O2 ⇌ 4 fe3 + 2 H2O  (cytosol_0)
   Genes: MEint1953_CDS_1620

4. Protoporphyrin ferro-lyase (rxn00224_c0), EC 4.99.1.1
   Fe2+ + Protoporphyrin ⇌ Heme + 2 H+  (cytosol_0)
   Genes: MEint1953_CDS_259

5. 5-Aminolevulinate hydro-lyase(adding 5-aminolevulinate and (rxn00029_c0), EC 4.2.1.24
   2 5-Aminolevulinate → H+ + 2 H2O + Porphobilinogen  (cytosol_0)
   Genes: MEint1953_CDS_694

6. Uroporphyrinogen I carboxy-lyase (rxn03384_c0), EC 4.1.1.37
   4 H+ + UroporphyrinogenI ⇌ CoproporphyrinogenI + 4 CO2  (cytosol_0)
   Genes: MEint1953_CDS_260

7. S-Adenosyl-L-methionine:uroporphyrin-III C-methyltransferase (rxn02287_c0), EC 2.1.1.107
   UroporphyrinogenIII + 2 S-Adenosyl-L-methionine ⇌ 2 H+ + 2 S-Adenosyl-homocysteine + Precorrin 2  (cytosol_0)
   Genes: MEint1953_CDS_1678 or MEint1953_CDS_577

8. Uroporphyrinogen-III carboxy-lyase (rxn02288_c0), EC 4.1.1.37
   UroporphyrinogenIII + 4 H+ ⇌ CoproporphyrinogenIII + 4 CO2  (cytosol_0)
   Genes: MEint1953_CDS_260

9. Coproporphyrinogen:oxygen oxidoreductase(decarboxylating) (rxn02303_c0), EC 1.3.3.3
   2 H+ + CoproporphyrinogenIII + O2 ⇌ 2 H2O + 2 CO2 + ProtoporphyrinogenIX  (cytosol_0)
   Genes: MEint1953_CDS_755

10. Protoporphyrinogen-IX:oxygen oxidoreductase (rxn02304_c0), EC 1.3.3.4
   3 O2 + 2 ProtoporphyrinogenIX ⇌ 6 H2O + 2 Protoporphyrin  (cytosol_0)
   Genes: MEint1953_CDS_258

11. L-glutamate-semialdehyde: NADP+ (rxn06591_c0), EC 1.2.1.70
   H+ + L-Glutamyl-tRNA-Glu + NADPH ⇌ NADP + tRNA-Glu + L-Glutamate1-semialdehyde  (cytosol_0)
   Genes: MEint1953_CDS_1700

Genes: MEint1953_CDS_1678, MEint1953_CDS_577, MEint1953_CDS_694, MEint1953_CDS_260, MEint1953_CDS_1620, MEint1953_CDS_1700, MEint1953_CDS_259, MEint1953_CDS_258, MEint1953_CDS_755